One subsystem of Bacteroides thetaiotaomicron 7330 (maitevs/proyecto_redes), a genome-scale metabolic model of Bacteroides thetaiotaomicron: 7 reactions.
The model file names no subsystems; reactions are grouped by the subsystem or pathway that their identifiers have in BiGG, VMH, KEGG or MetaCyc, so a group may be only a fragment of its pathway.

reaction | equation | compartment | EC | gene rule | PMID
Chondroitin sulfate lyase ABC, CS_A, periplasmatic | Chondroitin sulfate A (GalNAc4S-GlcA) proteoglycan + 2 H2O => 2 Dimer GalNAc4S-GlcA + Not degradable product CSABCPASE-A/B, Gal4S-Gal-Xyl-L-ser-protein | periplasm | - | - | -
Chondro-4-sulfatase, periplasmatic | Dimer GalNAc4S-GlcA + H2O => Dimer GalNAc-GlcA + H+ + Sulfate | periplasm | - | - | -
Beta-glucuronidase/ chondroitinase, periplasmatic | Dimer GalNAc-GlcA + H2O => N-acetyl-D-galactosamine + D-glucuronate | periplasm | - | - | -
Chondroitin sulfate lyase ABC, CS_B, periplasmatic | Chondroitin sulfate B / dermatan sulfate (IdoA2S-GalNAc4S) proteoglycan + 2 H2O => Dimer GalNAc4S-GlcA + Not degradable product CSABCPASE-A/B, Gal4S-Gal-Xyl-L-ser-protein + Dimer GalNAc4S-IdoA2S | periplasm | - | - | -
Chondro-4-sulfatase, periplasmatic | Dimer GalNAc4S-IdoA2S + H2O => Dimer GalNAc-IdoA2S + H+ + Sulfate | periplasm | - | - | -
Chondroitin sulfate lyase ABC, CS_C, periplasmatic | Chondroitin sulfate C (GalNAc6S-GlcA) proteoglycan + 2 H2O => 2 Dimer GalNAc6S-GlcA + Not degradable product CSABCPASE-C, Gal6S-Gal-Xyl-L-ser-protein | periplasm | - | - | -
Chondro-6-sulfatase, periplasmatic | Dimer GalNAc6S-GlcA + H2O => Dimer GalNAc-GlcA + H+ + Sulfate | periplasm | - | - | -

Subsystem: Chondroitin sulfate degradation